Cell wall biosynthesis in Campylobacter jejuni jejuni NCTC 11168
Subsystem of AGORA 1.03 Campylobacter jejuni jejuni NCTC 11168, a genome-scale metabolic model of Campylobacter jejuni jejuni NCTC 11168. It holds 20 reactions and 16 genes.

- Acetyl-CoA + D-Glucosamine 1-phosphate → N-Acetyl-D-glucosamine 1-phosphate + CoA + H+ in the cytosol. glucosamine-1-phosphate N-acetyltransferase (EC 2.3.1.157, 2.3.1.4), encoded by 192222.29.peg.803.
- ATP + Ammonium + Undecaprenyl-diphospho-N-acetylmuramoyl-(N-acetylglucosamine)-L-alanyl-D-glutamyl-L-lysyl-D-alanyl-D-alanine → ADP + H+ + phosphate + Undecaprenyl-diphospho-N-acetylmuramoyl-(N-acetylglucosamine)-L-alanyl-D-glutaminyl-L-lysyl-D-alanyl-D-alanine in the cytosol. glutamine synthetase (uaaAgld) (EC 6.3.1.2), encoded by 192222.29.peg.686.
- Glycerol 3-phosphate + fa6coa,Iso-C16:0 CoA Isohexadecanoyl-CoA ⇌ 1-hexadecanoyl-sn-glycerol 3-phosphate + CoA in the cytosol. Hexadecanoyl(palmitoyl)-glycerol-3-phosphate O-acyltransferase, encoded by 192222.29.peg.346 and 192222.29.peg.318.
- D-Glucosamine 1-phosphate ⇌ D-Glucosamine 6-phosphate in the cytosol. phosphoglucosamine mutase (EC 5.4.2.10), encoded by 192222.29.peg.1377 or 192222.29.peg.348.
- Glycerol 3-phosphate + Stearoyl-CoA (n-C18:0CoA) → 1-octadecanoyl-sn-glycerol 3-phosphate + CoA in the cytosol. Stearoyl-glycerol-3-phosphate O-acyltransferase, encoded by 192222.29.peg.346 and 192222.29.peg.318.
- Glycerol 3-phosphate + Tetradecanoyl-CoA (n-C14:0CoA) ⇌ 1-tetradecanoyl-sn-glycerol 3-phosphate + CoA in the cytosol. Tetradecanoyl-CoA(myristoyl)-glycerol-3-phosphate O-acyltransferase, encoded by 192222.29.peg.346 and 192222.29.peg.318.
- dTDP-4-dehydro-6-deoxy-alpha-D-glucose(2-) → dTDP-4-dehydro-6-deoxy-L-mannose(2-) in the cytosol. DTDP-4-Dehydrorhamnose 3, 5-Epimerase (EC 5.1.3.13), encoded by 192222.29.peg.1400.
- H+ + NADPH + UDP-N-acetyl-3-O-(1-carboxyvinyl)-D-glucosamine → NADP+ + UDP-N-acetylmuramate in the cytosol. UDP-N-acetylenolpyruvoylglucosamine reductase (EC 1.3.1.98), encoded by 192222.29.peg.1641.
- L-alanine + ATP + UDP-N-acetylmuramate → ADP + H+ + phosphate + UDP-N-acetylmuramoyl-L-alanine in the cytosol. UDP-N-acetylmuramoyl-L-alanine synthetase (EC 6.3.2.8), encoded by 192222.29.peg.1028.
- ATP + D-Glutamate + UDP-N-acetylmuramoyl-L-alanine → ADP + H+ + phosphate + UDP-N-acetylmuramoyl-L-alanyl-D-glutamate in the cytosol. UDP-N-acetylmuramoyl-L-alanyl-D-glutamate synthetase (EC 6.3.2.9), encoded by 192222.29.peg.419.
- meso-2,6-Diaminoheptanedioate + ATP + UDP-N-acetylmuramoyl-L-alanyl-D-glutamate → ADP + H+ + phosphate + UDP-N-acetylmuramoyl-L-alanyl-D-gamma-glutamyl-meso-2,6-diaminopimelate in the cytosol. UDP-N-acetylmuramoyl-L-alanyl-D-glutamyl-meso-2,6-diaminopimelate synthetase (EC 6.3.2.13), encoded by 192222.29.peg.1607.
- D-Alanyl-D-alanine + ATP + UDP-N-acetylmuramoyl-L-alanyl-D-gamma-glutamyl-meso-2,6-diaminopimelate → ADP + H+ + phosphate + UDP-N-acetylmuramoyl-L-alanyl-D-glutamyl-meso-2,6-diaminopimeloyl-D-alanyl-D-alanine in the cytosol. UDP-N-acetylmuramoyl-L-alanyl-D-glutamyl-meso-2,6-diaminopimeloyl-D-alanyl-D-alanine synthetase (EC 6.3.2.10), encoded by 192222.29.peg.777.
- Undecaprenyl phosphate + UDP-N-acetylmuramoyl-L-alanyl-D-glutamyl-meso-2,6-diaminopimeloyl-D-alanyl-D-alanine → Undecaprenyl-diphospho-N-acetylmuramoyl-L-alanyl-D-glutamyl-meso-2,6-diaminopimeloyl-D-alanyl-D-alanine + UMP in the cytosol. phospho-N-acetylmuramoyl-pentapeptide-transferase (meso-2,6-diaminopimelate) (EC 2.7.8.13), encoded by 192222.29.peg.420.
- UDP-N-acetyl-alpha-D-glucosamine(2-) + Undecaprenyl-diphospho-N-acetylmuramoyl-L-alanyl-D-glutamyl-meso-2,6-diaminopimeloyl-D-alanyl-D-alanine → H+ + Undecaprenyl-diphospho-N-acetylmuramoyl-(N-acetylglucosamine)-L-ala-D-glu-meso-2,6-diaminopimeloyl-D-ala-D-ala + UDP in the cytosol. UDP-N-acetylglucosamine-N-acetylmuramyl-(pentapeptide)pyrophosphoryl-undecaprenol N-acetylglucosamine transferase (EC 2.4.1.227), encoded by 192222.29.peg.1013.
- ATP + Ammonium + Undecaprenyl-diphospho-N-acetylmuramoyl-(N-acetylglucosamine)-L-ala-D-glu-meso-2,6-diaminopimeloyl-D-ala-D-ala → ADP + H+ + phosphate + Undecaprenyl-diphospho-N-acetylmuramoyl-(N-acetylglucosamine)-L-alanyl-D-glutaminyl-meso-2,6-diaminopimeloyl-D-alanyl-D-alanine in the cytosol. glutamine synthetase (uaagmda) (EC 6.3.1.2), encoded by 192222.29.peg.686.
- Peptidoglycan polymer (n-1 subunits) + H+ + Undecaprenyl-diphospho-N-acetylmuramoyl-(N-acetylglucosamine)-L-ala-D-glu-meso-2,6-diaminopimeloyl-D-ala-D-ala → Peptidoglycan polymer (n subunits) + CO2 + Undecaprenyl diphosphate in the cytosol. Peptidoglycan subunit synthesis, encoded by 192222.29.peg.496.
- H2O + Undecaprenyl diphosphate → H+ + phosphate + Undecaprenyl phosphate in the cytosol. undecaprenyl-diphosphatase, encoded by 192222.29.peg.199.
- UDP-N-acetylmuramoyl-L-alanyl-gamma-D-glutamyl-L-lysyl-D-alanyl-D-alanine + Undecaprenyl phosphate → Undecaprenyl-diphospho-N-acetylmuramoyl-L-alanyl-gamma-D-glutamyl-L-lysyl-D-alanyl-D-alanine + UMP in the cytosol. phospho-N-acetylmuramoyl-pentapeptide-transferase (gamma-glutamate) (EC 2.7.8.13), encoded by 192222.29.peg.420.
- Undecaprenyl-diphospho-N-acetylmuramoyl-L-alanyl-gamma-D-glutamyl-L-lysyl-D-alanyl-D-alanine + UDP-N-acetyl-alpha-D-glucosamine(2-) → H+ + Undecaprenyl-diphospho-N-acetylmuramoyl-(N-acetylglucosamine)-L-alanyl-gamma-D-glutamyl-L-lysyl-D-alanyl-D-alanine + UDP in the cytosol. UDP-N-acetylglucosamine-N-acetylmuramyl-(pentapeptide)pyrophosphoryl-undecaprenol N-acetylglucosamine transferase (EC 2.4.1.227), encoded by 192222.29.peg.1013.
- ATP + Ammonium + Undecaprenyl-diphospho-N-acetylmuramoyl-(N-acetylglucosamine)-L-alanyl-gamma-D-glutamyl-L-lysyl-D-alanyl-D-alanine → ADP + H+ + phosphate + Undecaprenyl-diphospho-N-acetylmuramoyl-(N-acetylglucosamine)-L-alanyl-D-isoglutaminyl-L-lysyl-D-alanyl-D-alanine in the cytosol. glutamine synthetase (uaaGgla) (EC 6.3.1.2, 6.3.5.-), encoded by 192222.29.peg.686.